Methane metabolism in Prevotella melaninogenica (metagenomic species pangenome msp_1782)
Subsystem of Gut microbiome atlas model msp_1782, a genome-scale metabolic model of Prevotella melaninogenica (metagenomic species pangenome msp_1782). It holds 3 reactions.
The model file names no subsystems; reactions are grouped by the subsystem or pathway that their identifiers have in BiGG, VMH, KEGG or MetaCyc, so a group may be only a fragment of its pathway.

1. rxn07849, EC 1.2.99.5
   H2O + Formylmethanofuran <=> Formate + Methanofuran  (cytosol)

2. ATP:D-fructose-6-phosphate 1-phosphotransferase (rxn00545), EC 2.7.1.11
   ATP + D-fructose-6-phosphate => ADP + D-fructose-1,6-bisphosphate  (cytosol)

3. D-Fructose-1,6-bisphosphate 1-phosphohydrolase (rxn00549), EC 3.1.3.11
   H2O + D-fructose-1,6-bisphosphate => Phosphate + H+ + D-fructose-6-phosphate  (cytosol)